Enterobacter_aerogenes_KCTC_2190_SEED_model (auz107/DS_Lab), a genome-scale metabolic model of Klebsiella aerogenes KCTC 2190: subsystems with one or two reactions
The model file names no subsystems; reactions are grouped by the subsystem or pathway that their identifiers have in BiGG, VMH, KEGG or MetaCyc, so a group may be only a fragment of its pathway.

Lipoic acid metabolism
1. ATP:lipoate adenylyltransferase, EC 2.7.7.63
   H+ + ATP + Lipoate <=> Lipoyl-AMP + PPi  (cytosol_0)
   Genes: kb|g.55.peg.1024 or kb|g.55.peg.4489 or kb|g.55.peg.1882

Polycyclic aromatic hydrocarbon degradation
1. rxn03906, EC 1.14.13.1
   2 H+ + NADH + 1-Hydroxy-2-naphthoate + O2 => H2O + CO2 + NAD + 1,2-Naphthalenediol  (cytosol_0)
   Genes: kb|g.55.peg.3187

spermine and spermidine degradation I
1. Spermidine acetyltransferase, EC 2.3.1.57
   Spermidine + Acetyl-CoA => H+ + N1-Acetylspermidine + CoA  (cytosol_0)
   Genes: kb|g.55.peg.2381

Synthesis and degradation of ketone bodies
1. 3 Hydroxybutanoate NAD oxidoreductase, EC 1.1.1.30
   NAD + (R)-3-Hydroxybutanoate <=> H+ + NADH + Acetoacetate  (cytosol_0)
   Genes: kb|g.55.peg.2032
2. Succinyl-CoA:3-oxo-acid CoA-transferase, EC 2.8.3.5
   Succinyl-CoA + Acetoacetate <=> Succinate + Acetoacetyl-CoA  (cytosol_0)
   Genes: kb|g.55.peg.2737 or kb|g.55.peg.2146

arsenic detoxification (mammals)
1. arsenite transporter via uniport
   Arsenite [cytosol_0] <=> Arsenite [extracellular_0]
   Genes: kb|g.55.peg.4591

catechol degradation to beta-ketoadipate
1. 2-Oxo-2,5-dihydrofuran-5-acetate delta3-delat2-isomerase, EC 5.3.3.4
   Muconolactone <=> 3-oxoadipate-enol-lactone  (cytosol_0)
   Genes: kb|g.55.peg.3320
2. 2,5-Dihydro-5-oxofuran-2-acetate lyase (decyclizing), EC 5.5.1.1
   Muconolactone <=> H+ + cis,cis-Muconate  (cytosol_0)
   Genes: kb|g.55.peg.3408

pentose phosphate pathway (oxidative branch) I
1. D-Glucose-6-phosphate:NADP+ 1-oxoreductase, EC 1.1.1.49
   NADP + D-glucose-6-phosphate <=> H+ + 6-phospho-D-glucono-1-5-lactone + NADPH  (cytosol_0)
   Genes: kb|g.55.peg.3854

S-adenosyl-L-methionine cycle I
1. S-(5-deoxy-D-ribos-5-yl)-L-homocysteine homocysteine-lyase, EC 4.4.1.21
   S-Ribosylhomocysteine => 4-5-dihydroxy-2-3-pentanedione + Homocysteine  (cytosol_0)
   Genes: kb|g.55.peg.2513

superoxide radicals degradation
1. Superoxide:superoxide oxidoreductase, EC 1.15.1.1
   2 O2- => H2O2 + O2  (cytosol_0)
   Genes: kb|g.55.peg.0 or kb|g.55.peg.2113 or kb|g.55.peg.2000

trehalose biosynthesis I
1. UDPglucose:D-glucose-6-phosphate 1-alpha-D-glucosyltransferase, EC 2.4.1.15
   UDP-glucose + D-glucose-6-phosphate <=> Trehalose 6-phosphate + UDP  (cytosol_0)
   Genes: kb|g.55.peg.3291

Aminobenzoate degradation
1. 4-Nitrophenyl phosphate phosphohydrolase, EC 3.1.3.41
   4-Nitrophenyl phosphate + H2O => PNP + H+ + Phosphate  (cytosol_0)
   Genes: kb|g.55.peg.1829

Selenocompound metabolism
1. ATP:selenide, water phosphotransferase, EC 2.7.9.3
   ATP + H2O + Selenide <=> 2 H+ + AMP + Phosphate + Selenophosphate  (cytosol_0)
   Genes: kb|g.55.peg.3878

Biosynthesis of siderophore group nonribosomal peptides
1. Isochorismate pyruvate-hydrolase, EC 3.3.2.1
   Isochorismate + H2O => Pyruvate + 2,3-Dihydroxy-2,3-dihydrobenzoate  (cytosol_0)
   Genes: kb|g.55.peg.1182 or kb|g.55.peg.1288
2. 2,3-dihydro-2,3-dihydroxybenzoate:NAD+ oxidoreductase, EC 1.3.1.28
   2,3-Dihydroxy-2,3-dihydrobenzoate + NAD => 2,3-Dihydroxybenzoate + H+ + NADH  (cytosol_0)
   Genes: kb|g.55.peg.1636

TCA cycle VII (acetate-producers)
1. Malate dehydrogenase (ubiquinone 8 as acceptor), EC 1.1.99.16
   L-Malate + Ubiquinone-8 => Ubiquinol-8 + Oxaloacetate  (cytosol_0)
   Genes: kb|g.55.peg.2598

Dioxin degradation
1. salicylate,NADH:oxygen oxidoreductase (1-hydroxylating,, EC 1.14.13.1
   SALC + 2 H+ + NADH + O2 => NAD + Catechol + H2O + CO2  (cytosol_0)
   Genes: kb|g.55.peg.3187

glycerol degradation I
1. glycerol transport in/out via diffusion reversible
   Glycerol [cytosol_0] <=> Glycerol [extracellular_0]
   Genes: kb|g.55.peg.445

ophiobolin F biosynthesis
1. GGTT, EC 2.5.1.81
   Isopentenyldiphosphate + Geranylgeranyl diphosphate => pendp + PPi  (cytosol_0)
   Genes: kb|g.55.peg.4735

Phosphonate and phosphinate metabolism
1. (2-Aminoethyl)phosphonate:pyruvate aminotransferase, EC 2.6.1.37
   Pyruvate + Ciliatine <=> Phosphonoacetaldehyde + L-Alanine  (cytosol_0)
   Genes: kb|g.55.peg.834
2. 2-Phosphonoacetaldehyde phosphonohydrolase, EC 3.11.1.1
   H2O + Phosphonoacetaldehyde => Phosphate + Acetaldehyde  (cytosol_0)
   Genes: kb|g.55.peg.6

superpathway of (Kdo)2-lipid A biosynthesis
1. D-Arabinose-5-phosphate ketol-isomerase, EC 5.3.1.13
   D-Arabinose5-phosphate <=> D-Ribulose5-phosphate  (cytosol_0)
   Genes: kb|g.55.peg.4120

superpathway of phospholipid biosynthesis I (bacteria)
1. stearoyl-glycerol-3-phosphate O-acyltransferase, EC 2.3.1.15
   Glycerol-3-phosphate + strcoa => 1-octadecanoyl-sn-glycerol 3-phosphate + CoA  (cytosol_0)
   Genes: (kb|g.55.peg.4617 and kb|g.55.peg.2576) or kb|g.55.peg.490

Carbon fixation in photosynthetic organisms
1. D-Fructose 6-phosphate:D-glyceraldehyde-3-phosphate glycolaldehyde, EC 2.2.1.1
   Glyceraldehyde3-phosphate + D-fructose-6-phosphate <=> D-Erythrose4-phosphate + D-Xylulose5-phosphate  (cytosol_0)
   Genes: (kb|g.55.peg.4820 or kb|g.55.peg.4803) or kb|g.55.peg.1390 or kb|g.55.peg.1031
2. Sedoheptulose 1,7-bisphosphate D-glyceraldehyde-3-phosphate-lyase, EC 4.1.2.13
   Sedoheptulose 1,7-bisphosphate <=> D-Erythrose4-phosphate + Glycerone-phosphate  (cytosol_0)
   Genes: kb|g.55.peg.4278 or kb|g.55.peg.4353

glycerol degradation V
1. Phosphoenolpyruvate:glycerone phosphotransferase, EC 2.7.1.121
   Phosphoenolpyruvate + Glycerone <=> Pyruvate + Glycerone-phosphate  (cytosol_0)
   Genes: kb|g.55.peg.4225 or kb|g.55.peg.4225 or kb|g.55.peg.4191 or kb|g.55.peg.4225 or kb|g.55.peg.4457 or kb|g.55.peg.4225

ATP biosynthesis
1. ATP synthase (four protons for one ATP), EC 3.6.3.14
   4 H+ [extracellular_0] + Phosphate [cytosol_0] + ADP [cytosol_0] <=> ATP [cytosol_0] + 3 H+ [cytosol_0] + H2O [cytosol_0]
   Genes: unknown genes and kb|g.55.peg.342 and unknown gene and kb|g.55.peg.833 and kb|g.55.peg.53 and kb|g.55.peg.145 and unknown gene and kb|g.55.peg.659

sedoheptulose bisphosphate bypass
1. ATP:Sedoheptulose 7-phosphate 1-phosphotransferase, EC 2.7.1.11
   Sedoheptulose7-phosphate + ATP <=> ADP + Sedoheptulose 1,7-bisphosphate  (cytosol_0)
   Genes: kb|g.55.peg.731

superpathway of methylglyoxal degradation
1. D-lactate dehydrogenase, EC 1.1.2.4
   Ubiquinone-8 + D-Lactate => Ubiquinol-8 + Pyruvate  (cytosol_0)
   Genes: kb|g.55.peg.4514 or kb|g.55.peg.3261

long-chain fatty acid activation
1. fatty-acid--CoA ligase (octadecanoate), EC 6.2.1.3
   ocdca + H+ + ATP + CoA => AMP + PPi + strcoa  (cytosol_0)
   Genes: kb|g.55.peg.3558
2. fatty-acid--CoA ligase (tetradecanoate), EC 6.2.1.3
   H+ + ATP + Myristic acid + CoA => Myristoyl-CoA + AMP + PPi  (cytosol_0)
   Genes: kb|g.55.peg.3558

Butirosin and neomycin biosynthesis
1. FMNH2:NADP+ oxidoreductase, EC 1.5.1.29
   H+ + FMN + NADPH => NADP + FMNH2  (cytosol_0)
   Genes: kb|g.55.peg.2322

aerobic respiration I (cytochrome c)
1. NADH dehydrogenase (ubiquinone-8 ), EC 1.6.5.3
   H+ + Ubiquinone-8 + NADH => Ubiquinol-8 + NAD  (cytosol_0)
   Genes: kb|g.55.peg.2770 or kb|g.55.peg.502 or kb|g.55.peg.1880
2. succinate dehydrogenase (irreversible), EC 1.3.99.1
   Succinate + Ubiquinone-8 <=> Ubiquinol-8 + Fumarate  (cytosol_0)
   Genes: ((kb|g.55.peg.2331 or kb|g.55.peg.533) and (kb|g.55.peg.660 or kb|g.55.peg.2215)) or (kb|g.55.peg.923 and kb|g.55.peg.2488 and unknown gene and kb|g.55.peg.2565 and kb|g.55.peg.814 and kb|g.55.peg.2016) or (kb|g.55.peg.660 or kb|g.55.peg.2215)

glycerol-3-phosphate to cytochrome bo oxidase electron transfer
1. glycerol-3-phosphate dehydrogenase (ubiquinone-8), EC 1.1.99.5
   Glycerol-3-phosphate + Ubiquinone-8 => Ubiquinol-8 + Glycerone-phosphate  (cytosol_0)
   Genes: (kb|g.55.peg.4792 and kb|g.55.peg.4666) or kb|g.55.peg.319
2. glycerol-3-phosphate dehydrogenase (demethylmenaquinone-8), EC 1.1.99.5
   Glycerol-3-phosphate + 2-Demethylmenaquinone 8 => 2-Demethylmenaquinol 8 + Glycerone-phosphate  (cytosol_0)
   Genes: (kb|g.55.peg.4792 and kb|g.55.peg.4666) or kb|g.55.peg.319

Cyanoamino acid metabolism
1. (5-Glutamyl)-peptide:amino-acid 5-glutamyltransferase, EC 2.3.2.2
   L-3-Cyanoalanine + L-Glutamate <=> H2O + gamma-Glutamyl-beta-cyanoalanine  (cytosol_0)
   Genes: kb|g.55.peg.312 or kb|g.55.peg.3327

pyruvate to cytochrome bo oxidase electron transfer
1. pyruvate oxidase, EC 1.2.2.2
   Pyruvate + H2O + Ubiquinone-8 => Ubiquinol-8 + CO2 + Acetate  (cytosol_0)
   Genes: kb|g.55.peg.2556

superpathway of purine nucleotides de novo biosynthesis II
1. glycinamide ribonucleotide transformylase, EC 2.1.2.-
   ATP + GAR + Formate => H+ + Phosphate + ADP + N-Formyl-GAR  (cytosol_0)
   Genes: kb|g.55.peg.3448

superpathway of histidine, purine, and pyrimidine biosynthesis
1. dihydoorotic acid dehydrogenase (quinone8), EC 1.3.3.1
   Ubiquinone-8 + S-Dihydroorotate => Ubiquinol-8 + Orotate  (cytosol_0)
   Genes: kb|g.55.peg.2409

Lipid A-core biosynthesis (E. coli K-12)
1. heptosyltransferase I (LPS core synthesis), EC 2.4.1.-
   kdo2-lipid a + ADP-L-glycero-D-manno-heptose <=> heptosyl-kdo2-lipidA + ADP  (cytosol_0)
   Genes: kb|g.55.peg.920
2. heptosyltransferase II (LPS core synthesis), EC 2.4.1.-
   heptosyl-kdo2-lipidA + ADP-L-glycero-D-manno-heptose <=> ADP + heptosyl-heptosyl-kdo2-lipidA  (cytosol_0)
   Genes: kb|g.55.peg.103

glucose and glucose-1-phosphate degradation
1. D-Glucose-1-phosphate phosphohydrolase, EC 3.1.3.10
   H2O + Glucose-1-phosphate => D-Glucose + H+ + Phosphate  (cytosol_0)
   Genes: kb|g.55.peg.2428

enterobacterial common antigen biosynthesis
1. UDP-N-acetylglucosamine:undecaprenylphosphate N-acetylglucosamine -1-phosphate transferase, EC 2.7.8.33
   UDP-N-acetylglucosamine + Undecaprenylphosphate <=> UMP + Undecaprenyl diphospho N-acetyl-glucosamine  (cytosol_0)
   Genes: kb|g.55.peg.166

rubber biosynthesis
1. Farnesyl diphosphate:Isopentenyl diphosphate farnesyl transferase, EC 2.5.1.-
   Isopentenyldiphosphate + Farnesyldiphosphate => PPi + trans,trans,cis-Geranylgeranyl diphosphate  (cytosol_0)
   Genes: kb|g.55.peg.1582

Carbon fixation pathways in prokaryotes
1. Succinate:(acceptor) oxidoreductase, EC 1.3.99.1
   FADH2 + Fumarate => Succinate + FAD  (cytosol_0)
   Genes: kb|g.55.peg.2565 or ((kb|g.55.peg.2331 or kb|g.55.peg.533) and unknown gene and (kb|g.55.peg.660 or kb|g.55.peg.2215)) or kb|g.55.peg.923 or kb|g.55.peg.2488 or kb|g.55.peg.814 or kb|g.55.peg.2016

(aminomethyl)phosphonate degradation
1. Pyrophosphate phosphohydrolase, EC 3.6.1.1
   H2O + PPi => 2 H+ + 2 Phosphate  (cytosol_0)
   Genes: kb|g.55.peg.754

D-Alanine metabolism
1. D-AlanineD-Alanine ligase (ADP-forming), EC 6.3.2.4
   ATP + 2 D-Alanine => H+ + Phosphate + Ala-Ala + ADP  (cytosol_0)
   Genes: kb|g.55.peg.1680 or kb|g.55.peg.1768

aminopropanol phosphate biosynthesis II
1. L-2-amino-3-oxobutanoate decarboxylation (spontaneous)
   L-2-Amino-acetoacetate + H+ => Aminoacetone + CO2  (cytosol_0)
   Genes: unknown gene

Tropane, piperidine and pyridine alkaloid biosynthesis
1. 2-Aminoadipate 6-semialdehyde, EC 1.4.1.18
   2-Aminoadipate 6-semialdehyde => delta1-Piperideine-6-L-carboxylate + H+ + H2O  (cytosol_0)
   Genes: unknown gene

L-leucine degradation I
1. 4-Methyl-2-oxopentanoate:NAD+ oxidoreductase, EC 1.2.1.25
   NAD + 4MOP + CoA => Isovaleryl-CoA + CO2 + NADH  (cytosol_0)
   Genes: unknown gene

L-lysine biosynthesis I
1. L-Aspartate-4-semialdehyde hydro-lyase (adding pyruvate and, EC 4.2.1.52
   L-Aspartate4-semialdehyde + Pyruvate => Dihydrodipicolinate + H+ + 2 H2O  (cytosol_0)
   Genes: unknown gene

Toluene degradation
1. 4-Hydroxybenzaldehyde:NADP+ oxidoreductase, EC 1.2.1.7
   NADP + H2O + p-Hydroxybenzaldehyde => 4-Hydroxybenzoate + 2 H+ + NADPH  (cytosol_0)
   Genes: unknown gene